R_gnavus (DriesClose/Validation-PaRMMoSaHN): guanosine nucleotides degradation I
Organism: an organism or community that the file does not name
30 reactions and 6 genes.

1. Adenosine 5'-monophosphate phosphohydrolase, EC 3.1.3.5
   H2O + AMP -> Phosphate + Adenosine  (cytosol)
   Genes: BPNJPA_06165
   KEGG R00183; MetaNetX MNXR102037

2. Adenosine ribohydrolase, EC 3.2.2.1
   H2O + Adenosine -> Adenine + D-Ribose  (cytosol)
   Genes: BPNJPA_07475
   KEGG R01245; MetaNetX MNXR95459

3. Xanthosine ribohydrolase, EC 3.2.2.1
   H2O + Xanthosine <-> D-Ribose + XAN  (cytosol)
   Genes: BPNJPA_07475
   KEGG R02143; MetaNetX MNXR105245

4. N-D-ribosylpurine ribohydrolase, EC 3.2.2.1
   H2O + Nebularine <-> D-Ribose + Purine  (cytosol)
   Genes: BPNJPA_07475
   KEGG R02341; MetaNetX MNXR107451

5. N-D-ribosylpurine ribohydrolase, EC 3.2.2.1
   H2O + Nebularine <-> Purine + beta-D-Ribofuranose  (cytosol)
   Genes: BPNJPA_07475

6. Adenosine ribohydrolase, EC 3.2.2.1
   H2O + Adenosine <-> Adenine + beta-D-Ribofuranose  (cytosol)
   Genes: BPNJPA_07475

7. Guanosine ribohydrolase, EC 3.2.2.1
   H2O + Guanosine <-> Guanine + beta-D-Ribofuranose  (cytosol)
   Genes: BPNJPA_07475

8. Inosine ribohydrolase, EC 3.2.2.1
   H2O + Inosine <-> HYXN + beta-D-Ribofuranose  (cytosol)

9. hypoxanthine:NAD+ oxidoreductase, EC 1.17.1.4, 1.1.1.204
   H2O + NAD + HYXN <-> H+ + NADH + XAN  (cytosol)
   Genes: BPNJPA_10795 and (BPNJPA_10800 or BPNJPA_11480 or BPNJPA_11975)
   KEGG R01768; MetaNetX MNXR100747

10. xanthine:NAD+ oxidoreductase, EC 1.17.1.4, 1.1.1.204
   H2O + NAD + XAN <-> H+ + NADH + Urate  (cytosol)
   Genes: BPNJPA_10795 and (BPNJPA_10800 or BPNJPA_11480 or BPNJPA_11975)
   KEGG R02103; MetaNetX MNXR105225

11. Xanthosine ribohydrolase, EC 3.2.2.1
   H2O + Xanthosine <-> XAN + beta-D-Ribofuranose  (cytosol)
   Genes: BPNJPA_07475

12. Cytidine-5'-monophosphate phosphohydrolase, EC 3.1.3.5
   H2O + CMP -> Phosphate + Cytidine  (cytosol)
   Genes: BPNJPA_06165
   KEGG R00511; MetaNetX MNXR102034

13. Uridine 5'-monophosphate phosphohydrolase, EC 3.1.3.5
   H2O + UMP -> Phosphate + Uridine  (cytosol)
   Genes: BPNJPA_06165
   KEGG R00963; MetaNetX MNXR102032

14. Inosine 5'-monophosphate phosphohydrolase, EC 3.1.3.5
   H2O + IMP -> Phosphate + Inosine  (cytosol)
   Genes: BPNJPA_06165
   KEGG R01126; MetaNetX MNXR102030

15. Inosine ribohydrolase, EC 3.2.2.1
   H2O + Inosine -> D-Ribose + HYXN  (cytosol)
   KEGG R01770; MetaNetX MNXR100844

16. Guanosine 5'-monophosphate phosphohydrolase, EC 3.1.3.5
   H2O + GMP -> Phosphate + Guanosine  (cytosol)
   Genes: BPNJPA_06165
   KEGG R01227; MetaNetX MNXR100381

17. Guanosine ribohydrolase, EC 3.2.2.1
   H2O + Guanosine -> D-Ribose + Guanine  (cytosol)
   Genes: BPNJPA_07475
   KEGG R01677; MetaNetX MNXR100392

18. Guanosine aminohydrolase, EC 3.5.4.15
   H2O + H+ + Guanosine -> NH3 + Xanthosine  (cytosol)
   KEGG R02145; MetaNetX MNXR105466

19. Thymidylate 5'-phosphohydrolase, EC 3.1.3.5
   H2O + dTMP -> Phosphate + Thymidine  (cytosol)
   Genes: BPNJPA_06165
   KEGG R01569; MetaNetX MNXR102035

20. 2'-Deoxycytidine 5'-monophosphate phosphohydrolase, EC 3.1.3.5
   H2O + dCMP -> Phosphate + Deoxycytidine  (cytosol)
   Genes: BPNJPA_06165
   KEGG R01664; MetaNetX MNXR102033

21. 2'-Deoxyguanosine 5'-monophosphate phosphohydrolase, EC 3.1.3.5
   H2O + dGMP -> Phosphate + Deoxyguanosine  (cytosol)
   Genes: BPNJPA_06165
   KEGG R01968; MetaNetX MNXR102038

22. 2'-Deoxyadenosine 5'-monophosphate phosphohydrolase, EC 3.1.3.5
   H2O + dAMP -> Phosphate + Deoxyadenosine  (cytosol)
   Genes: BPNJPA_06165
   KEGG R02088; MetaNetX MNXR102036

23. 2'-Deoxyuridine 5'-monophosphate phosphohydrolase, EC 3.1.3.5
   H2O + dUMP -> Phosphate + Deoxyuridine  (cytosol)
   Genes: BPNJPA_06165
   KEGG R02102; MetaNetX MNXR102028

24. Nicotinamide ribonucleotide phosphohydrolase, EC 3.1.3.5
   H2O + Nicotinamide ribonucleotide -> Phosphate + N-Ribosylnicotinamide  (cytosol)
   Genes: BPNJPA_06165
   KEGG R02323; MetaNetX MNXR101970

25. N-Ribosylnicotinamide ribohydrolase, EC 3.2.2.1
   H2O + N-Ribosylnicotinamide -> H+ + D-Ribose + Nicotinamide  (cytosol)
   Genes: BPNJPA_07475
   KEGG R01273; MetaNetX MNXR106899

26. N-ribosylnicotinamide ribohydrolase, EC 3.2.2.1
   H2O + N-Ribosylnicotinamide -> H+ + Nicotinamide + beta-D-Ribofuranose  (cytosol)
   Genes: BPNJPA_07475

27. Xanthosine 5'-phosphate phosphohydrolase, EC 3.1.3.5
   H2O + XMP -> Phosphate + Xanthosine  (cytosol)
   Genes: BPNJPA_06165
   KEGG R02719; MetaNetX MNXR102029

28. Nicotinate D-ribonucleotide phosphohydrolase, EC 3.1.3.5
   H2O + Nicotinate ribonucleotide -> Phosphate + Nicotinate D-ribonucleoside  (cytosol)
   Genes: BPNJPA_06165
   KEGG R03346; MetaNetX MNXR102027

29. 5'-ribonucleotide phosphohydrolase, EC 3.1.3.5
   H2O + 5'-Ribonucleotide -> Phosphate + H+ + Ribonucleoside  (cytosol)
   Genes: BPNJPA_06165
   KEGG R07297; MetaNetX MNXR110972

30. 5'-nucleotidase (dIMP), EC 3.1.3.5
   H2O + dIMP -> Phosphate + Deoxyinosine  (cytosol)
   Genes: BPNJPA_06165